Pyruvate metabolism in Borreliella mayonii
Subsystem of 1674146.69 (emmamglass/ProbioticsAndWomensHealth), a genome-scale metabolic model of Borreliella mayonii. It holds 3 reactions and 3 genes.
The model file names no subsystems; reactions are grouped by the subsystem or pathway that their identifiers have in BiGG, VMH, KEGG or MetaCyc, so a group may be only a fragment of its pathway.
The model names genes by KEGG entries, such as gyc:GYMC61_2913. These are probably homologs, not this organism's own genes.

1. Glyoxalase Ii (rxn33079_c), EC 3.1.2.6
   (R)-S-Lactoylglutathione + H2O ⇌ GSH + D-Lactate + H+  (cytosol)
   Genes: gyc:GYMC61_2913

2. NTP:pyruvate O2-phosphotransferase (rxn01667_c), EC 2.7.1.40
   NTP + Pyruvate ⇌ NDP + Phosphoenolpyruvate + H+  (cytosol)
   Genes: bmay:A7X70_01715

3. Acylphosphatase (rxn34196_c), EC 3.6.1.7
   H2O + Acetylphosphate → Phosphate + Acetate + H+  (cytosol)
   Genes: bmay:A7X70_04255